One subsystem of KBase model GCF_000972245.3, a genome-scale metabolic model of Priestia filamentosa: 9 reactions and 10 genes.
The model file names no subsystems; reactions are grouped by the subsystem or pathway that their identifiers have in BiGG, VMH, KEGG or MetaCyc, so a group may be only a fragment of its pathway.

1. 2-Methyl-3-oxopropanoate:NAD+ oxidoreductase (CoA-propanoylating), EC 1.2.1.27
   NAD + CoA + 3-Oxo-2-methylpropanoate ⇌ NADH + CO2 + Propionyl-CoA  (cytosol)
   Genes: BEH_RS09610 and BEH_RS08235

2. propanoyl-CoA:phosphate propanoyltransferase, EC 2.3.1.-, 2.3.1.222, 2.3.1.8
   Phosphate + Propionyl-CoA ⇌ CoA + Propionyl phosphate  (cytosol)
   Genes: BEH_RS23655

3. ATP:propanoate phosphotransferase, EC 2.7.2.1, 2.7.2.15
   ATP + Propionate ⇌ ADP + Propionyl phosphate  (cytosol)
   Genes: BEH_RS21220

4. Propanoate:CoA ligase (ADP-forming), EC 6.2.1.13
   ATP + CoA + Propionate ⇌ ADP + Phosphate + Propionyl-CoA  (cytosol)
   Genes: BEH_RS13055 and BEH_RS21310

5. glycerone-phosphate phosphate-lyase (methylglyoxal-forming), EC 4.2.3.3
   Glycerone-phosphate → Phosphate + 2-Oxopropanal  (cytosol)
   Genes: BEH_RS05420

6. ATP:propanoate adenylyltransferase, EC 6.2.1.1, 6.2.1.17
   PPi + Propionyladenylate → ATP + Propionate  (cytosol)
   Genes: BEH_RS13055 and BEH_RS21310

7. Propionyladenylate:CoA propionyltransferase, EC 6.2.1.1, 6.2.1.17
   CoA + Propionyladenylate → AMP + H+ + Propionyl-CoA  (cytosol)
   Genes: BEH_RS13055 and BEH_RS21310

8. (2S,3R)-3-Hydroxybutane-1,2,3-tricarboxylate hydro-lyase, EC 4.2.1.99
   Methylisocitrate ⇌ H2O + cis-2-Methylaconitate  (cytosol)
   Genes: BEH_RS17065

9. Acetoacetyl-CoA:acetate CoA-transferase, EC 2.8.3.-, 2.8.3.8
   Acetate + Acetoacetyl-CoA ⇌ Acetyl-CoA + Acetoacetate  (cytosol)
   Genes: BEH_RS06220 and BEH_RS06215

Genes: BEH_RS09610, BEH_RS08235, BEH_RS05420, BEH_RS23655, BEH_RS13055, BEH_RS21310, BEH_RS21220, BEH_RS17065, BEH_RS06220, BEH_RS06215

Subsystem: Propanoate metabolism